# Cardiolipin Biosynthesis CL(16:0/17:0/i-19:0/i-20:0) (SMP0664469)

Organism: Rattus norvegicus
Category: Metabolite Pathway / Metabolic
Propagated by homology from SMP0223959

## Description
Cardiolipin (CL) is an important component of the inner mitochondrial membrane where it constitutes about 20% of the total lipid composition. It is essential for the optimal function of numerous enzymes that are involved in mitochondrial energy metabolism (Wikipedia). Cardiolipin biosynthesis occurs mainly in the mitochondria, but there also exists an alternative synthesis route for CDP-diacylglycerol that takes place in the endoplasmic reticulum. This second route may supplement this pathway. All membrane-localized enzymes are coloured dark green in the image. First, dihydroxyacetone phosphate (or glycerone phosphate) from glycolysis is used by the cytosolic enzyme glycerol-3-phosphate dehydrogenase [NAD(+)] to synthesize sn-glycerol 3-phosphate. Second, the mitochondrial outer membrane enzyme glycerol-3-phosphate acyltransferase esterifies an acyl-group to the sn-1 position of sn-glycerol 3-phosphate to form 1-acyl-sn-glycerol 3-phosphate (lysophosphatidic acid or LPA). Third, the enzyme 1-acyl-sn-glycerol-3-phosphate acyltransferase converts LPA into phosphatidic acid (PA or 1,2-diacyl-sn-glycerol 3-phosphate) by esterifying an acyl-group to the sn-2 position of the glycerol backbone. PA is then transferred to the inner mitochondrial membrane to continue cardiolipin synthesis. Fourth, magnesium-dependent phosphatidate cytidylyltransferase catalyzes the conversion of PA into CDP-diacylglycerol. Fifth, CDP-diacylglycerol--glycerol-3-phosphate 3-phosphatidyltransferase synthesizes phosphatidylglycerophosphate (PGP). Sixth, phosphatidylglycerophosphatase and protein-tyrosine phosphatase dephosphorylates PGP to form phosphatidylglycerol (PG). Last, cardiolipin synthase catalyzes the synthesis of cardiolipin by transferring a phosphatidyl group from a second CDP-diacylglycerol to PG. It requires a divalent metal cation cofactor.

## References
PMID 15057822, PMID 22673903, PMID 15489334, PMID 15632090